One subsystem of Path2Models BMID000000141461, a genome-scale metabolic model of Desulfovibrio africanus str. Walvis Bay: 21 reactions and 49 genes.
The model assigns no subsystems; reactions are grouped by the KEGG pathway of their KEGG reaction, so a group may be only a fragment of its pathway. Arrows are two-way because the pipeline did not curate directions.

1. Succinate:CoA ligase (ADP-forming), EC 6.2.1.4, 6.2.1.5
   ADP + phosphate + succinyl-CoA(5-) <-> CoA + succinate(2-) + ATP  (intracellular)
   Genes: Desaf_3378
   KEGG R00405

2. Succinate:(acceptor) oxidoreductase, EC 1.3.5.1, 1.3.99.1
   H(+) + succinate(2-) + FAD <-> H(+) + FADH2 + fumarate(2-)  (intracellular)
   Genes: Desaf_1686 or Desaf_1687 or Desaf_1688
   KEGG R00408

3. (S)-malate hydro-lyase (fumarate-forming), EC 4.2.1.2
   H2O + fumarate(2-) <-> (S)-malate  (intracellular)
   Genes: Desaf_1689 or Desaf_1690
   KEGG R01082

4. succinyl-CoA:malate CoA-transferase, EC 2.8.3.-
   succinyl-CoA(5-) + (S)-malate <-> (S)-malyl-CoA + succinate(2-)  (intracellular)
   Genes: Desaf_3378
   KEGG R00406

5. isocitrate hydro-lyase (cis-aconitate-forming), EC 4.2.1.3
   H2O + cis-aconitate(3-) <-> isocitrate(3-)  (intracellular)
   Genes: Desaf_0345
   KEGG R01900

6. Isocitrate:NADP+ oxidoreductase (decarboxylating), EC 1.1.1.42
   CO(2) + 2-oxoglutarate + NADPH <-> NADP(+) + isocitrate(3-)  (intracellular)
   Genes: Desaf_2509
   KEGG R00267

7. 5,10-methylenetetrahydrofolate:NADP+ oxidoreductase, EC 1.5.1.5
   (6R)-5,10-methylenetetrahydrofolate + NADP(+) <-> (6R)-5,10-methenyltetrahydrofolate + NADPH  (intracellular)
   Genes: Desaf_0472
   KEGG R01220

8. 5,10-Methenyltetrahydrofolate 5-hydrolase (decyclizing), EC 3.5.4.9, 6.3.4.3
   H2O + (6R)-5,10-methenyltetrahydrofolate <-> H(+) + 10-formyltetrahydrofolate(2-)  (intracellular)
   Genes: Desaf_0472
   KEGG R01655

9. Formate:tetrahydrofolate ligase (ADP-forming), EC 3.5.4.9, 6.3.4.3
   ATP + formate + (6S)-5,6,7,8-tetrahydrofolate <-> 10-formyltetrahydrofolate(2-) + ADP + phosphate  (intracellular)
   Genes: Desaf_1010 or Desaf_1843 or Desaf_1854
   KEGG R00943

10. formate:NADP+ oxidoreductase, EC 1.2.1.2, 1.2.1.43
   formate + NADP(+) <-> CO(2) + NADPH  (intracellular)
   Genes: Desaf_0419 or Desaf_0420 or Desaf_1487 or Desaf_1800 or Desaf_1801 or Desaf_1864
   KEGG R00134

11. 2-oxoglutarate:ferredoxin oxidoreductase (decarboxylating), EC 1.2.7.3
   2 H(+) + CO(2) + 2 reduced ferredoxin + succinyl-CoA(5-) <-> CoA + 2 oxidized ferredoxin + 2-oxoglutarate  (intracellular)
   Genes: Desaf_1085 or Desaf_1086 or Desaf_1087 or Desaf_1088 or Desaf_1541 or Desaf_1542 or Desaf_3714 or Desaf_3715 or Desaf_3716 or Desaf_3717 or Desaf_3764
   KEGG R01197

12. carbon-monoxide,water:ferredoxin oxidoreductase, EC 1.2.7.4
   CO(2) + reduced ferredoxin <-> oxidized ferredoxin + H2O + carbon monoxide(1+)  (intracellular)
   Genes: Desaf_2031 or Desaf_2842 or Desaf_3077
   KEGG R07157

13. pyruvate:ferredoxin 2-oxidoreductase (CoA-acetylating), EC 1.2.7.-, 1.2.7.1
   H(+) + CO(2) + reduced ferredoxin + acetyl-CoA(4-) <-> CoA + oxidized ferredoxin + pyruvate  (intracellular)
   Genes: Desaf_2678 or Desaf_2679 or Desaf_3764 or Desaf_2186
   KEGG R01196

14. Pyruvate:carbon-dioxide ligase (ADP-forming), EC 6.4.1.1
   pyruvate + ATP + bicarbonate <-> H(+) + oxaloacetate + ADP + phosphate  (intracellular)
   Genes: Desaf_3134
   KEGG R00344

15. ATP:pyruvate,water phosphotransferase, EC 2.7.9.2
   H2O + pyruvate + ATP <-> 2 H(+) + AMP + phosphoenolpyruvate + phosphate  (intracellular)
   Genes: Desaf_0721 or Desaf_2280 or Desaf_2946 or Desaf_3133 or Desaf_3337 or Desaf_3687
   KEGG R00199

16. citrate hydro-lyase (cis-aconitate-forming), EC 4.2.1.3, 4.2.1.4
   H2O + cis-aconitate(3-) <-> citrate  (intracellular)
   Genes: Desaf_0345
   KEGG R01325

17. acetyl-CoA:phosphate acetyltransferase, EC 2.3.1.8
   CoA + acetyl phosphate(2-) <-> acetyl-CoA(4-) + phosphate  (intracellular)
   Genes: Desaf_2181
   KEGG R00230

18. Acetate:CoA ligase (AMP-forming), EC 6.2.1.1
   diphosphate(3-) + AMP + acetyl-CoA(4-) <-> CoA + acetate + ATP  (intracellular)
   Genes: Desaf_0322 or Desaf_1251 or Desaf_1391
   KEGG R00235

19. ATP:acetate phosphotransferase, EC 2.7.2.1, 2.7.2.15
   acetyl phosphate(2-) + ADP <-> acetate + ATP  (intracellular)
   Genes: Desaf_2180
   KEGG R00315

20. Acetyl-CoA:carbon-dioxide ligase (ADP-forming), EC 6.4.1.2
   H(+) + malonyl-CoA(5-) + ADP + phosphate <-> acetyl-CoA(4-) + ATP + bicarbonate  (intracellular)
   Genes: Desaf_2271
   KEGG R00742

21. 5-methyltetrahydrofolate:NAD+ oxidoreductase, EC 1.5.1.20
   H(+) + NADH(2-) + (6R)-5,10-methylenetetrahydrofolate <-> 5-methyltetrahydrofolate(2-) + NAD(+)  (intracellular)
   Genes: Desaf_0030
   KEGG R07168

Subsystem: Carbon fixation pathways in prokaryotes